One subsystem of AGORA2 Streptococcus mutans TCI 86, a genome-scale metabolic model of Streptococcus mutans TCI 86, version 2.01: 8 reactions and 15 genes.

1. 2-Hydroxybutyrate:NAD+ Oxidoreductase, EC 1.1.1.27
   2-Hydroxybutyrate + NAD+ <=> 2-Oxobutanoate + H+ + NADH  (cytosol)
   Genes: K5I_RS0104945 or I6L88_RS03870 [WP_002262228.1]

2. 2-Oxobutanoate formate lyase, EC 2.3.1.54
   2-Oxobutanoate + CoA => Formate + Propanoyl-CoA  (cytosol)
   Genes: K5I_RS0101715 or K5I_RS0102130

3. Phosphate acetyltransferase, EC 2.3.1.8
   phosphate + Propanoyl-CoA => CoA + Propanoyl phosphate  (cytosol)
   Genes: pta [WP_002267685.1] or K5I_RS0104610

4. Propionate kinase, EC 2.7.2.1
   ADP + Propanoyl phosphate <=> ATP + Propionate  (cytosol)
   Genes: WP_002277691.1 or I6L88_RS00060 [WP_002263443.1] or K5I_RS0108505 or K5I_RS0105770

5. S 2 Methyl 3 oxopropanoyl CoA pyruvate carboxyltransferase
   (S)-methylmalonyl-CoA(5-) + Pyruvate <=> Oxaloacetate + Propanoyl-CoA  (cytosol)
   Genes: WP_019323184.1 or K5I_RS0103730

6. Malonyl CoA pyruvate carboxytransferase
   Malonyl-CoA + Pyruvate <=> Acetyl-CoA + Oxaloacetate  (cytosol)
   Genes: K5I_RS0103730 or WP_019323184.1

7. ATP:branched-chain-fatty-acid 1-phosphotransferase
   ATP + H+ + Isobutyrate, 2-Methylpropanoate <=> 2-Methylpropanoyl phosphate + ADP  (cytosol)
   Genes: WP_019316025.1

8. 3-Oxopropanoate:NADP+ oxidoreductase (decarboxylating, CoA-acetylating)
   CoA + 3-oxopropanoate + NADP+ <=> H+ + Malonyl-CoA + NADPH  (cytosol)
   Genes: WP_002264294.1 or K5I_RS0104315

Subsystem: Propanoate metabolism